One subsystem of Path2Models BMID000000142258, a genome-scale metabolic model of Thermoanaerobacterium thermosaccharolyticum M0795: 6 reactions and 6 genes.
The model assigns no subsystems; reactions are grouped by the KEGG pathway of their KEGG reaction, so a group may be only a fragment of its pathway. Arrows are two-way because the pipeline did not curate directions.

1. butanoyl-CoA:acetyl-CoA C-butanoyltransferase, EC 2.3.1.155, 2.3.1.16, 2.3.1.9
   CoA + 3-oxohexanoyl-CoA ⇌ acetyl-CoA(4-) + butanoyl-CoA  (intracellular)
   Genes: Thethe_01663

2. Acetyl-CoA:acetyl-CoA C-acetyltransferase, EC 2.3.1.16, 2.3.1.9
   CoA + acetoacetyl-CoA(4-) ⇌ 2 acetyl-CoA(4-)  (intracellular)
   Genes: Thethe_01663

3. primary_alcohol:NAD+ oxidoreductase, EC 1.1.1.1, 1.1.1.71
   H(+) + NADH(2-) + aldehyde ⇌ NAD(+) + a primary alcohol  (intracellular)
   Genes: Thethe_02115 or Thethe_02686

4. (S)-3-Hydroxybutanoyl-CoA:NAD+ oxidoreductase, EC 1.1.1.157, 1.1.1.211, 1.1.1.35
   H(+) + NADH(2-) + acetoacetyl-CoA(4-) ⇌ (S)-3-hydroxybutanoyl-CoA(4-) + NAD(+)  (intracellular)
   Genes: Thethe_01664

5. (S)-3-Hydroxybutanoyl-CoA hydro-lyase, EC 4.2.1.-, 4.2.1.116, 4.2.1.17, 4.2.1.55
   H2O + crotonoyl-CoA(4-) ⇌ (S)-3-hydroxybutanoyl-CoA(4-)  (intracellular)
   Genes: Thethe_01668

6. Palmitate:CoA ligase (AMP-forming), EC 6.2.1.12, 6.2.1.3
   diphosphate(3-) + AMP + palmitoyl-CoA ⇌ palmitate + CoA + ATP  (intracellular)
   Genes: Thethe_00639

Genes: Thethe_01663, Thethe_02115, Thethe_02686, Thethe_00639, Thethe_01664, Thethe_01668

Subsystem: Fatty acid degradation